# Galactose metabolism - Synechococcus sp. CC9605
KEGG pathway syd00052
Organism: Synechococcus sp. CC9605 (Prokaryotes > Bacteria > Cyanobacteriota > Synechococcus)
Projected from a reference pathway through KEGG orthologs, so not all of it need apply to this organism.
Class: Metabolism > Carbohydrate metabolism

Reactions
- UDP-alpha-D-galactose <=> UDP-glucose. UDP-glucose <=> UDP-alpha-D-galactose (R00291, EC 5.1.3.2). Catalysed by UDP-glucose 4-epimerase: Syncc9605_0187.
- alpha-D-Glucose <=> alpha-D-Glucose 6-phosphate. ATP + alpha-D-Glucose <=> ADP + alpha-D-Glucose 6-phosphate (R01786, EC 2.7.1.2). Catalysed by glucokinase: Syncc9605_1032; glucokinase: Syncc9605_1025.
- D-Glucose 1-phosphate <=> alpha-D-Glucose 6-phosphate (R00959, EC 5.4.2.2). Catalysed by phosphoglucomutase: Syncc9605_2297.
